One subsystem of SRR9274659.asm1 (Gibbons-Lab/2021_microbiome_course_data), a genome-scale metabolic model of an organism or community that the file does not name: 4 reactions and 3 genes.
The model file names no subsystems; reactions are grouped by the subsystem or pathway that their identifiers have in BiGG, VMH, KEGG or MetaCyc, so a group may be only a fragment of its pathway.

1. Geranylgeranyltranstransferase, EC 2.5.1.81
   Geranylgeranyl diphosphate + Isopentenyl diphosphate => All trans Pentaprenyl diphosphate + Diphosphate  (cytosol)
   Genes: k141_13_52 or k141_44_66

2. Trans pentaprenyltranstransferase, EC 2.5.1.-
   Isopentenyl diphosphate + All trans Pentaprenyl diphosphate => All trans Hexaprenyl diphosphate + Diphosphate  (cytosol)
   Genes: k141_13_52

3. MECDPDH4E
   2-C-methyl-D-erythritol 2,4-cyclodiphosphate + Reduced ferredoxin + H+ <=> Oxidized ferredoxin + 1-hydroxy-2-methyl-2-(E)-butenyl 4-diphosphate + H2O  (cytosol)
   Genes: k141_17_219

4. 2C-methyl-D-erythritol 2,4 cyclodiphosphate dehydratase
   2-C-methyl-D-erythritol 2,4-cyclodiphosphate + Nicotinamide adenine dinucleotide phosphate - reduced => 1-hydroxy-2-methyl-2-(E)-butenyl 4-diphosphate + H2O + Nicotinamide adenine dinucleotide phosphate  (cytosol)
   Genes: k141_17_219

Subsystem: Terpenoid backbone biosynthesis